Lysine metabolism in an organism or community that the file does not name
Subsystem of SRR9205796.asm1 (Gibbons-Lab/2021_microbiome_course_data), a genome-scale metabolic model of an organism or community that the file does not name. It holds 9 reactions and 4 genes.
The model file names no subsystems; reactions are grouped by the subsystem or pathway that their identifiers have in BiGG, VMH, KEGG or MetaCyc, so a group may be only a fragment of its pathway.

1. L-aminoadipate-semialdehyde dehydrogenase (NADH) (AASAD3), EC 1.2.1.31
   L 2 Aminoadipate 6 semialdehyde + H2O + NAD+ => L 2 Aminoadipate + 2 H+ + NADH  (cytosol)

2. 2 aminoadipate transaminase (AATA), EC 2.6.1.39
   2 Oxoadipate + L-Glutamate <=> L 2 Aminoadipate + 2-Oxoglutarate  (cytosol)
   Genes: k141_111_14

3. 5-aminopentanoate:2-oxoglutarate aminotransferase (APTNAT), EC 2.6.1.48
   5-Aminopentanoate + 2-Oxoglutarate <=> L-Glutamate + 5-Oxopentanoate  (cytosol)
   Genes: k141_1_204

4. Glutarate-semialdehyde:NAD+ oxidoreductase (OXPTNDH), EC 1.2.1.20
   H2O + NAD+ + 5-Oxopentanoate <=> Glutarate + 2 H+ + NADH  (cytosol)

5. Glutaryl-CoA synthetase (GLCOAS), EC 6.2.1.6
   ATP + CoA + Glutarate => ADP + Glutaryl-CoA mitochondria + Phosphate  (cytosol)
   Genes: k141_47_444

6. Glutaryl CoAdihydrolipoamide S succinyltransferase (GLCOASYNT), EC 2.3.1.61
   S-Glutaryldihydrolipoamide + CoA <=> Dihydrolipoamide + Glutaryl-CoA mitochondria  (cytosol)
   Genes: k141_18_29

7. Cadaverine aminotranferase (DAPAT)
   1,5-Diaminopentane + 2-Oxoglutarate => L-Glutamate + H2O + H+ + Piperideine  (cytosol)

8. Piperideine dehydrogenase (PPRDNDH), EC 1.5.1
   2 H2O + NAD+ + Piperideine => 5-Aminopentanoate + H+ + NADH  (cytosol)

9. 2 Oxoadipatelipoamde 2 oxidoreductase decarboxylating and acceptor succinylating (OXOADLR), EC 1.2.4.2
   2 Oxoadipate + H+ + Lipoamide => S-Glutaryldihydrolipoamide + CO2  (cytosol)
   Genes: k141_18_29